ecModel_batch (SysBioChalmers/EnzymeConstrained_humanModels): Steroid metabolism
Organism: Homo sapiens
113 reactions and 45 genes.

- cholesterol-STAR → cholesterol + STAR in the mitochondria. HMR_1926, no gene assigned.
- cholesterol [mitochondria] + H+ [mitochondria] + NADPH [mitochondria] + O2 [mitochondria] + 1.177e-05 prot_Q9Y2Z9 [extracellular] → 22beta-hydroxycholesterol [mitochondria] + H2O [mitochondria] + NADP+ [mitochondria]. (No1), encoded by COQ6.
- cholesterol [mitochondria] + H+ [mitochondria] + NADPH [mitochondria] + 2 O2 [mitochondria] + 0.00066613 prot_P05108 [extracellular] → 2 H2O [mitochondria] + isocaproic-aldehyde [mitochondria] + NADP+ [mitochondria] + pregnenolone [mitochondria]. (No1), encoded by CYP11A1.
- 3alpha,7alpha,12alpha-trihydroxy-5beta-cholest-24-enoyl-CoA [mitochondria] + H2O [mitochondria] + 3.858e-09 prot_P51659 [extracellular] → (24R,25R)3alpha,7alpha,12alpha,24-tetrahydroxy-5beta-cholestanoyl-CoA [mitochondria]. (No1), encoded by HSD17B4.
- (24R,25R)3alpha,7alpha,12alpha,24-tetrahydroxy-5beta-cholestanoyl-CoA + NAD+ → pmet_HMR_1651 in the mitochondria. (arm), encoded by HSD17B10 or HADHA or HADH.
- 1.5288e-07 prot_Q99714 [extracellular] + pmet_HMR_1651 [mitochondria] → 3alpha,7alpha,12alpha-trihydroxy-5beta-24-oxocholestanoyl-CoA [mitochondria] + H+ [mitochondria] + NADH [mitochondria]. (No1), encoded by HSD17B10.
- 3alpha,7alpha,12alpha-trihydroxy-5beta-24-oxocholestanoyl-CoA + H+ + NADH → pmet_HMR_1651_REV in the mitochondria. (reversible) (arm), encoded by HSD17B10 or HADHA or HADH.
- 5.4466e-07 prot_Q99714 [extracellular] + pmet_HMR_1651_REV [mitochondria] → (24R,25R)3alpha,7alpha,12alpha,24-tetrahydroxy-5beta-cholestanoyl-CoA [mitochondria] + NAD+ [mitochondria]. (reversible) (No1), encoded by HSD17B10.
- 2.3837e-06 prot_P40939 [extracellular] + pmet_HMR_1651_REV [mitochondria] → (24R,25R)3alpha,7alpha,12alpha,24-tetrahydroxy-5beta-cholestanoyl-CoA [mitochondria] + NAD+ [mitochondria]. (reversible) (No2), encoded by HADHA.
- 5.4466e-07 prot_Q16836 [extracellular] + pmet_HMR_1651_REV [mitochondria] → (24R,25R)3alpha,7alpha,12alpha,24-tetrahydroxy-5beta-cholestanoyl-CoA [mitochondria] + NAD+ [mitochondria]. (reversible) (No3), encoded by HADH.
- 2.3837e-06 prot_P40939 [extracellular] + pmet_HMR_1651 [mitochondria] → 3alpha,7alpha,12alpha-trihydroxy-5beta-24-oxocholestanoyl-CoA [mitochondria] + H+ [mitochondria] + NADH [mitochondria]. (No2), encoded by HADHA.
- 1.5288e-07 prot_Q16836 [extracellular] + pmet_HMR_1651 [mitochondria] → 3alpha,7alpha,12alpha-trihydroxy-5beta-24-oxocholestanoyl-CoA [mitochondria] + H+ [mitochondria] + NADH [mitochondria]. (No3), encoded by HADH.
- cholesterol-sulfate [cytosol] + H2O [cytosol] + 4.2867e-05 prot_P08842 [extracellular] → cholesterol [cytosol] + sulfate [cytosol]. (No1), encoded by STS.
- cholesterol + STAR → cholesterol-STAR in the cytosol. HMR_1924, encoded by STARD7 or STARD13 or STAR or STARD9 or STARD4 or STARD5 or STARD10.
- H+ [cytosol] + NADPH [cytosol] + O2 [cytosol] + pregnenolone [cytosol] + 6.9444e-05 prot_P08686 [extracellular] → 21-hydroxypregnenolone [cytosol] + H2O [cytosol] + NADP+ [cytosol]. (No1), encoded by CYP21A2.
- 17alpha-hydroxypregnenolone [cytosol] + H+ [cytosol] + NADPH [cytosol] + O2 [cytosol] + 6.9444e-05 prot_P08686 [extracellular] → 17alpha,21-dihydroxypregnenolone [cytosol] + H2O [cytosol] + NADP+ [cytosol]. (No1), encoded by CYP21A2.
- cortisol [cytosol] + H2O [cytosol] + NADP+ [cytosol] + 6.9444e-05 prot_P08686 [extracellular] → 21-deoxycortisol [cytosol] + H+ [cytosol] + NADPH [cytosol] + O2 [cytosol]. (No1), encoded by CYP21A2.
- 21-deoxycortisol [cytosol] + H2O [cytosol] + NADP+ [cytosol] + 2.1701e-06 prot_P05093 [extracellular] → 11beta-hydroxyprogesterone [cytosol] + H+ [cytosol] + NADPH [cytosol] + O2 [cytosol]. (No1), encoded by CYP17A1.
- 11beta-hydroxyprogesterone [cytosol] + H+ [cytosol] + NADPH [cytosol] + O2 [cytosol] + 6.9444e-05 prot_P08686 [extracellular] → corticosterone [cytosol] + H2O [cytosol] + NADP+ [cytosol]. (No1), encoded by CYP21A2.
- bilirubin + 2 UDP-glucuronate → pmet_HMR_4766 in the endoplasmic reticulum. (arm), encoded by UGT2B10 or UGT2A3 or UGT2B7 or UGT1A1.
- 1.9399e-07 prot_P36537 [extracellular] + pmet_HMR_4766 [endoplasmic reticulum] → bilirubin-bisglucuronoside [endoplasmic reticulum] + 2 UDP [endoplasmic reticulum]. (No1), encoded by UGT2B10.
- 1.9399e-07 prot_Q6UWM9 [extracellular] + pmet_HMR_4766 [endoplasmic reticulum] → bilirubin-bisglucuronoside [endoplasmic reticulum] + 2 UDP [endoplasmic reticulum]. (No2), encoded by UGT2A3.
- 1.9399e-07 prot_P16662 [extracellular] + pmet_HMR_4766 [endoplasmic reticulum] → bilirubin-bisglucuronoside [endoplasmic reticulum] + 2 UDP [endoplasmic reticulum]. (No3), encoded by UGT2B7.
- 1.9399e-07 prot_P22309 [extracellular] + pmet_HMR_4766 [endoplasmic reticulum] → bilirubin-bisglucuronoside [endoplasmic reticulum] + 2 UDP [endoplasmic reticulum]. (No4), encoded by UGT1A1.
- NAD+ + pregnenolone → pmet_HMR_7930 in the cytosol. (arm), encoded by HSD3B1 or HSD3B2.
- pmet_HMR_7930 [cytosol] + 0.0023148 prot_P14060 [extracellular] → H+ [cytosol] + NADH [cytosol] + progesterone [cytosol]. (No1), encoded by HSD3B1.
- H+ + NADPH + progesterone → 5alpha-pregnane-3,20-dione + NADP+ in the cytosol. (reversible) (EC 1.3.1.30), no gene assigned.
- 5alpha-pregnane-3,20-dione + NADP+ → H+ + NADPH + progesterone in the cytosol. Transferred to 1.3.1.30 And 1.3.1.22, no gene assigned.
- H+ [cytosol] + NADPH [cytosol] + O2 [cytosol] + progesterone [cytosol] + 9.9206e-05 prot_P08686 [extracellular] → 11-deoxycorticosterone [cytosol] + H2O [cytosol] + NADP+ [cytosol]. (No1), encoded by CYP21A2.
- H+ [cytosol] + NADPH [cytosol] + progesterone [cytosol] + 0.00016835 prot_Q04828 [extracellular] → 20alpha-hydroxy-4-pregnen-3-one [cytosol] + NADP+ [cytosol]. (No1), encoded by AKR1C1.
- 5alpha-pregnane-3,20-dione [cytosol] + H+ [cytosol] + NADH [cytosol] + 0.00066138 prot_P17516 [extracellular] → allopregnanolone [cytosol] + NAD+ [cytosol]. (No1), encoded by AKR1C4.
- allopregnanolone [cytosol] + H+ [cytosol] + NADH [cytosol] + O2 [cytosol] + 6.9444e-05 prot_P08686 [extracellular] → 21-hydroxyallopregnanolone [cytosol] + H2O [cytosol] + NAD+ [cytosol]. (No1), encoded by CYP21A2.
- allopregnanolone [cytosol] + NAD+ [cytosol] + 1.5288e-07 prot_P17516 [extracellular] → 5alpha-pregnane-3,20-dione [cytosol] + H+ [cytosol] + NADH [cytosol]. (reversible) (No1), encoded by AKR1C4.
- 5alpha-pregnane-3,20-dione + H+ + NADPH → pmet_HMR_2003_REV in the cytosol. (reversible) (arm), encoded by AKR1C2 or AKR1C1 or AKR1C3 or AKR1C4.
- 0.0036075 prot_P52895 [extracellular] + pmet_HMR_2003_REV [cytosol] → 3alpha-hydroxy-5alpha-pregnan-20-one [cytosol] + NADP+ [cytosol]. (reversible) (No1), encoded by AKR1C2.
- 3alpha-hydroxy-5alpha-pregnan-20-one + NADP+ → pmet_HMR_2003 in the cytosol. (arm), encoded by AKR1C2 or AKR1C1 or AKR1C3 or AKR1C4.
- pmet_HMR_2003 [cytosol] + 1.1067e-06 prot_P52895 [extracellular] → 5alpha-pregnane-3,20-dione [cytosol] + H+ [cytosol] + NADPH [cytosol]. (No1), encoded by AKR1C2.
- 0.00018275 prot_Q04828 [extracellular] + pmet_HMR_2003 [cytosol] → 5alpha-pregnane-3,20-dione [cytosol] + H+ [cytosol] + NADPH [cytosol]. (No2), encoded by AKR1C1.
- pmet_HMR_2003 [cytosol] + 1.1067e-06 prot_P42330 [extracellular] → 5alpha-pregnane-3,20-dione [cytosol] + H+ [cytosol] + NADPH [cytosol]. (No3), encoded by AKR1C3.
- 1.1067e-06 prot_P17516 [extracellular] + pmet_HMR_2003 [cytosol] → 5alpha-pregnane-3,20-dione [cytosol] + H+ [cytosol] + NADPH [cytosol]. (No4), encoded by AKR1C4.
- 0.00019425 prot_Q04828 [extracellular] + pmet_HMR_2003_REV [cytosol] → 3alpha-hydroxy-5alpha-pregnan-20-one [cytosol] + NADP+ [cytosol]. (reversible) (No2), encoded by AKR1C1.
- 0.0036075 prot_P42330 [extracellular] + pmet_HMR_2003_REV [cytosol] → 3alpha-hydroxy-5alpha-pregnan-20-one [cytosol] + NADP+ [cytosol]. (reversible) (No3), encoded by AKR1C3.
- 0.0036075 prot_P17516 [extracellular] + pmet_HMR_2003_REV [cytosol] → 3alpha-hydroxy-5alpha-pregnan-20-one [cytosol] + NADP+ [cytosol]. (reversible) (No4), encoded by AKR1C4.
- pmet_HMR_7930 [cytosol] + 0.0023148 prot_P26439 [extracellular] → H+ [cytosol] + NADH [cytosol] + progesterone [cytosol]. (No2), encoded by HSD3B2.
- 4-androstene-3,17-dione + H+ + NADPH + 2 O2 → pmet_HMR_7940 in the endoplasmic reticulum. (arm), encoded by CYP2D6 or CYP3A5 or CYP19A1 or CYP1A1 or CYP3A7 or CYP2S1 or CYP4F11 or CYP4F12.
- 2.1786e-05 prot_P10635 [extracellular] + pmet_HMR_7940 [endoplasmic reticulum] → estrone [endoplasmic reticulum] + formate [endoplasmic reticulum] + 2 H2O [endoplasmic reticulum] + NADP+ [endoplasmic reticulum]. (No1), encoded by CYP2D6.
- estrone + UDP-glucuronate → pmet_HMR_7962 in the endoplasmic reticulum. (arm), encoded by UGT1A8 or UGT1A10.
- pmet_HMR_7962 [endoplasmic reticulum] + 1.9399e-07 prot_Q9HAW9 [extracellular] → estrone-glucuronide [endoplasmic reticulum] + UDP [endoplasmic reticulum]. (No1), encoded by UGT1A8.
- pmet_HMR_7962 [endoplasmic reticulum] + 1.9399e-07 prot_Q9HAW8 [extracellular] → estrone-glucuronide [endoplasmic reticulum] + UDP [endoplasmic reticulum]. (No2), encoded by UGT1A10.
- estrone + H+ + NADH → pmet_HMR_7968 in the endoplasmic reticulum. (arm), encoded by HSD17B2 or HSD17B7 or HSD17B12 or HSD17B11 or HSD17B8.
- 4.7893e-05 prot_P37059 [extracellular] + pmet_HMR_7968 [endoplasmic reticulum] → estradiol-17beta [endoplasmic reticulum] + NAD+ [endoplasmic reticulum]. (No1), encoded by HSD17B2.
- estradiol-17beta + UDP-glucuronate → pmet_HMR_7648 in the endoplasmic reticulum. (arm), encoded by UGT2B10 or UGT2A3 or UGT2B7 or UGT1A1.
- 1.9399e-07 prot_P36537 [extracellular] + pmet_HMR_7648 [endoplasmic reticulum] → estradiol-17beta 3-glucuronide [endoplasmic reticulum] + UDP [endoplasmic reticulum]. (No1), encoded by UGT2B10.
- 1.9399e-07 prot_Q6UWM9 [extracellular] + pmet_HMR_7648 [endoplasmic reticulum] → estradiol-17beta 3-glucuronide [endoplasmic reticulum] + UDP [endoplasmic reticulum]. (No2), encoded by UGT2A3.
- 1.9399e-07 prot_P16662 [extracellular] + pmet_HMR_7648 [endoplasmic reticulum] → estradiol-17beta 3-glucuronide [endoplasmic reticulum] + UDP [endoplasmic reticulum]. (No3), encoded by UGT2B7.
- 1.9399e-07 prot_P22309 [extracellular] + pmet_HMR_7648 [endoplasmic reticulum] → estradiol-17beta 3-glucuronide [endoplasmic reticulum] + UDP [endoplasmic reticulum]. (No4), encoded by UGT1A1.
- pmet_HMR_7968 [endoplasmic reticulum] + 4.7893e-05 prot_P56937 [extracellular] → estradiol-17beta [endoplasmic reticulum] + NAD+ [endoplasmic reticulum]. (No2), encoded by HSD17B7.
- 5.4466e-07 prot_Q53GQ0 [extracellular] + pmet_HMR_7968 [endoplasmic reticulum] → estradiol-17beta [endoplasmic reticulum] + NAD+ [endoplasmic reticulum]. (No3), encoded by HSD17B12.
- 4.7893e-05 prot_Q8NBQ5 [extracellular] + pmet_HMR_7968 [endoplasmic reticulum] → estradiol-17beta [endoplasmic reticulum] + NAD+ [endoplasmic reticulum]. (No4), encoded by HSD17B11.
- 5.4466e-07 prot_Q92506 [extracellular] + pmet_HMR_7968 [endoplasmic reticulum] → estradiol-17beta [endoplasmic reticulum] + NAD+ [endoplasmic reticulum]. (No5), encoded by HSD17B8.
- estrone [endoplasmic reticulum] + H+ [cytosol] + NADPH [endoplasmic reticulum] → pmet_HMR_2041 [endoplasmic reticulum]. (arm), encoded by HSD17B2 or HSD17B7 or HSD17B12 or HSD17B11 or HSD17B8.
- 4.7893e-05 prot_P37059 [extracellular] + pmet_HMR_2041 [endoplasmic reticulum] → estradiol-17beta [endoplasmic reticulum] + NADP+ [endoplasmic reticulum]. (No1), encoded by HSD17B2.
- 4.7893e-05 prot_P56937 [extracellular] + pmet_HMR_2041 [endoplasmic reticulum] → estradiol-17beta [endoplasmic reticulum] + NADP+ [endoplasmic reticulum]. (No2), encoded by HSD17B7.
- 1.5518e-06 prot_Q53GQ0 [extracellular] + pmet_HMR_2041 [endoplasmic reticulum] → estradiol-17beta [endoplasmic reticulum] + NADP+ [endoplasmic reticulum]. (No3), encoded by HSD17B12.
- 4.7893e-05 prot_Q8NBQ5 [extracellular] + pmet_HMR_2041 [endoplasmic reticulum] → estradiol-17beta [endoplasmic reticulum] + NADP+ [endoplasmic reticulum]. (No4), encoded by HSD17B11.
- 1.5518e-06 prot_Q92506 [extracellular] + pmet_HMR_2041 [endoplasmic reticulum] → estradiol-17beta [endoplasmic reticulum] + NADP+ [endoplasmic reticulum]. (No5), encoded by HSD17B8.
- 2.1786e-05 prot_P20815 [extracellular] + pmet_HMR_7940 [endoplasmic reticulum] → estrone [endoplasmic reticulum] + formate [endoplasmic reticulum] + 2 H2O [endoplasmic reticulum] + NADP+ [endoplasmic reticulum]. (No2), encoded by CYP3A5.
- 5.3163e-06 prot_P11511 [extracellular] + pmet_HMR_7940 [endoplasmic reticulum] → estrone [endoplasmic reticulum] + formate [endoplasmic reticulum] + 2 H2O [endoplasmic reticulum] + NADP+ [endoplasmic reticulum]. (No3), encoded by CYP19A1.
- 2.1786e-05 prot_P04798 [extracellular] + pmet_HMR_7940 [endoplasmic reticulum] → estrone [endoplasmic reticulum] + formate [endoplasmic reticulum] + 2 H2O [endoplasmic reticulum] + NADP+ [endoplasmic reticulum]. (No4), encoded by CYP1A1.
- 2.1786e-05 prot_P24462 [extracellular] + pmet_HMR_7940 [endoplasmic reticulum] → estrone [endoplasmic reticulum] + formate [endoplasmic reticulum] + 2 H2O [endoplasmic reticulum] + NADP+ [endoplasmic reticulum]. (No5), encoded by CYP3A7.
- 2.1786e-05 prot_Q96SQ9 [extracellular] + pmet_HMR_7940 [endoplasmic reticulum] → estrone [endoplasmic reticulum] + formate [endoplasmic reticulum] + 2 H2O [endoplasmic reticulum] + NADP+ [endoplasmic reticulum]. (No6), encoded by CYP2S1.
- 0.0006065 prot_Q9HBI6 [extracellular] + pmet_HMR_7940 [endoplasmic reticulum] → estrone [endoplasmic reticulum] + formate [endoplasmic reticulum] + 2 H2O [endoplasmic reticulum] + NADP+ [endoplasmic reticulum]. (No7), encoded by CYP4F11.
- 2.1786e-05 prot_Q9HCS2 [extracellular] + pmet_HMR_7940 [endoplasmic reticulum] → estrone [endoplasmic reticulum] + formate [endoplasmic reticulum] + 2 H2O [endoplasmic reticulum] + NADP+ [endoplasmic reticulum]. (No8), encoded by CYP4F12.
- estrone 3-sulfate [endoplasmic reticulum] + H2O [endoplasmic reticulum] + 4.2867e-05 prot_P08842 [extracellular] → estrone [endoplasmic reticulum] + sulfate [endoplasmic reticulum]. (No1), encoded by STS.
- H2O [endoplasmic reticulum] + pregnenolone sulfate [endoplasmic reticulum] + 4.2867e-05 prot_P08842 [extracellular] → pregnenolone [endoplasmic reticulum] + sulfate [endoplasmic reticulum]. (No1), encoded by STS.
- cholesterol-sulfate [endoplasmic reticulum] + H2O [endoplasmic reticulum] + 4.2867e-05 prot_P08842 [extracellular] → cholesterol [endoplasmic reticulum] + sulfate [endoplasmic reticulum]. (No1), encoded by STS.
- dehydroepiandrosterone sulfate [endoplasmic reticulum] + H2O [endoplasmic reticulum] + 4.2867e-05 prot_P08842 [extracellular] → dehydroepiandrosterone [endoplasmic reticulum] + sulfate [endoplasmic reticulum]. (No1), encoded by STS.
- 4-androstene-3,17-dione + H+ + NADH → pmet_HMR_7955 in the endoplasmic reticulum. (arm), encoded by HSD17B2 or HSD17B8.
- pmet_HMR_7955 [endoplasmic reticulum] + 0.0004067 prot_P37059 [extracellular] → NAD+ [endoplasmic reticulum] + testosterone [endoplasmic reticulum]. (No1), encoded by HSD17B2.
- H+ + NADPH + 2 O2 + testosterone → pmet_HMR_7941 in the endoplasmic reticulum. (arm), encoded by CYP2D6 or CYP3A5 or CYP19A1 or CYP1A1 or CYP3A7 or CYP2S1 or CYP4F11 or CYP4F12.
- 2.1786e-05 prot_P10635 [extracellular] + pmet_HMR_7941 [endoplasmic reticulum] → estradiol-17beta [endoplasmic reticulum] + formate [endoplasmic reticulum] + 2 H2O [endoplasmic reticulum] + NADP+ [endoplasmic reticulum]. (No1), encoded by CYP2D6.
- 2.1786e-05 prot_P20815 [extracellular] + pmet_HMR_7941 [endoplasmic reticulum] → estradiol-17beta [endoplasmic reticulum] + formate [endoplasmic reticulum] + 2 H2O [endoplasmic reticulum] + NADP+ [endoplasmic reticulum]. (No2), encoded by CYP3A5.
- 5.3163e-06 prot_P11511 [extracellular] + pmet_HMR_7941 [endoplasmic reticulum] → estradiol-17beta [endoplasmic reticulum] + formate [endoplasmic reticulum] + 2 H2O [endoplasmic reticulum] + NADP+ [endoplasmic reticulum]. (No3), encoded by CYP19A1.
- 2.1786e-05 prot_P04798 [extracellular] + pmet_HMR_7941 [endoplasmic reticulum] → estradiol-17beta [endoplasmic reticulum] + formate [endoplasmic reticulum] + 2 H2O [endoplasmic reticulum] + NADP+ [endoplasmic reticulum]. (No4), encoded by CYP1A1.
- 2.1786e-05 prot_P24462 [extracellular] + pmet_HMR_7941 [endoplasmic reticulum] → estradiol-17beta [endoplasmic reticulum] + formate [endoplasmic reticulum] + 2 H2O [endoplasmic reticulum] + NADP+ [endoplasmic reticulum]. (No5), encoded by CYP3A7.
- 2.1786e-05 prot_Q96SQ9 [extracellular] + pmet_HMR_7941 [endoplasmic reticulum] → estradiol-17beta [endoplasmic reticulum] + formate [endoplasmic reticulum] + 2 H2O [endoplasmic reticulum] + NADP+ [endoplasmic reticulum]. (No6), encoded by CYP2S1.
- 0.0006065 prot_Q9HBI6 [extracellular] + pmet_HMR_7941 [endoplasmic reticulum] → estradiol-17beta [endoplasmic reticulum] + formate [endoplasmic reticulum] + 2 H2O [endoplasmic reticulum] + NADP+ [endoplasmic reticulum]. (No7), encoded by CYP4F11.
- 2.1786e-05 prot_Q9HCS2 [extracellular] + pmet_HMR_7941 [endoplasmic reticulum] → estradiol-17beta [endoplasmic reticulum] + formate [endoplasmic reticulum] + 2 H2O [endoplasmic reticulum] + NADP+ [endoplasmic reticulum]. (No8), encoded by CYP4F12.
- H+ [endoplasmic reticulum] + NADPH [endoplasmic reticulum] + O2 [endoplasmic reticulum] + testosterone [endoplasmic reticulum] + 2.1786e-05 prot_P24462 [extracellular] → 6beta-hydroxytestosterone [endoplasmic reticulum] + H2O [endoplasmic reticulum] + NADP+ [endoplasmic reticulum]. (No1), encoded by CYP3A7.
- testosterone [endoplasmic reticulum] + UDP-glucuronate [endoplasmic reticulum] + 1.9399e-07 prot_P16662 [extracellular] → testosterone glucuronide [endoplasmic reticulum] + UDP [endoplasmic reticulum]. (No1), encoded by UGT2B7.
- 0.0004067 prot_Q92506 [extracellular] + pmet_HMR_7955 [endoplasmic reticulum] → NAD+ [endoplasmic reticulum] + testosterone [endoplasmic reticulum]. (No2), encoded by HSD17B8.
- androsterone [endoplasmic reticulum] + UDP-glucuronate [endoplasmic reticulum] + 1.9399e-07 prot_P16662 [extracellular] → androsterone-glucuronide [endoplasmic reticulum] + UDP [endoplasmic reticulum]. (No1), encoded by UGT2B7.
- androsterone [endoplasmic reticulum] + H+ [endoplasmic reticulum] + NADPH [endoplasmic reticulum] + 1.5 O2 [endoplasmic reticulum] + 0.0001634 prot_P56937 [extracellular] → 16alpha-hydroxydehydroepiandrosterone [endoplasmic reticulum] + 2 H2O [endoplasmic reticulum] + NADP+ [endoplasmic reticulum]. (No1), encoded by HSD17B7.
- 16alpha-hydroxydehydroepiandrosterone + H+ + NADH → pmet_HMR_7971 in the endoplasmic reticulum. (arm), encoded by HSD3B1 or HSD3B2.
- 0.00016835 prot_P14060 [extracellular] + pmet_HMR_7971 [endoplasmic reticulum] → 5alpha-androstane-3,17-dione [endoplasmic reticulum] + H2O [endoplasmic reticulum] + NAD+ [endoplasmic reticulum]. (No1), encoded by HSD3B1.
- 0.00016835 prot_P26439 [extracellular] + pmet_HMR_7971 [endoplasmic reticulum] → 5alpha-androstane-3,17-dione [endoplasmic reticulum] + H2O [endoplasmic reticulum] + NAD+ [endoplasmic reticulum]. (No2), encoded by HSD3B2.
- 5-alpha-dihydrotestosterone [cytosol] + PAPS [cytosol] + 0.010381 prot_Q06520 [extracellular] → 5alpha-dihydrotestosterone-sulfate [cytosol] + PAP [cytosol]. (No1), encoded by SULT2A1.
- PAPS [cytosol] + testosterone [cytosol] + 0.010381 prot_Q06520 [extracellular] → PAP [cytosol] + testosterone sulfate [cytosol]. (No1), encoded by SULT2A1.
- etiocholanolone + UDP-glucuronate → pmet_HMR_7980 in the endoplasmic reticulum. (arm), encoded by UGT1A8 or UGT1A10.
- 1.9399e-07 prot_Q9HAW9 [extracellular] + pmet_HMR_7980 [endoplasmic reticulum] → etiocholan-3alpha-ol-17-one 3-glucuronide [endoplasmic reticulum] + UDP [endoplasmic reticulum]. (No1), encoded by UGT1A8.
- 1.9399e-07 prot_Q9HAW8 [extracellular] + pmet_HMR_7980 [endoplasmic reticulum] → etiocholan-3alpha-ol-17-one 3-glucuronide [endoplasmic reticulum] + UDP [endoplasmic reticulum]. (No2), encoded by UGT1A10.
- estriol + UDP-glucuronate → pmet_HMR_7984 in the endoplasmic reticulum. (arm), encoded by UGT2B28 or UGT2B4 or UGT1A8 or UGT1A10.
- pmet_HMR_7984 [endoplasmic reticulum] + 1.9399e-07 prot_Q9BY64 [extracellular] → 16-glucuronide-estriol [endoplasmic reticulum] + UDP [endoplasmic reticulum]. (No1), encoded by UGT2B28.
- pmet_HMR_7984 [endoplasmic reticulum] + 1.9399e-07 prot_P06133 [extracellular] → 16-glucuronide-estriol [endoplasmic reticulum] + UDP [endoplasmic reticulum]. (No2), encoded by UGT2B4.
- 1.9399e-07 prot_Q9HAW9 [extracellular] + pmet_HMR_7984 [endoplasmic reticulum] → 16-glucuronide-estriol [endoplasmic reticulum] + UDP [endoplasmic reticulum]. (No3), encoded by UGT1A8.
- 1.9399e-07 prot_Q9HAW8 [extracellular] + pmet_HMR_7984 [endoplasmic reticulum] → 16-glucuronide-estriol [endoplasmic reticulum] + UDP [endoplasmic reticulum]. (No4), encoded by UGT1A10.
- 5-alpha-dihydrotestosterone + UDP-glucuronate → pmet_HMR_7987 in the endoplasmic reticulum. (arm), encoded by UGT2B28 or UGT2B4 or UGT1A8 or UGT1A10.
- 1.9399e-07 prot_Q9BY64 [extracellular] + pmet_HMR_7987 [endoplasmic reticulum] → 5alpha-dihydrotestosterone-glucuronide [endoplasmic reticulum] + UDP [endoplasmic reticulum]. (No1), encoded by UGT2B28.
- 1.9399e-07 prot_P06133 [extracellular] + pmet_HMR_7987 [endoplasmic reticulum] → 5alpha-dihydrotestosterone-glucuronide [endoplasmic reticulum] + UDP [endoplasmic reticulum]. (No2), encoded by UGT2B4.
- 1.9399e-07 prot_Q9HAW9 [extracellular] + pmet_HMR_7987 [endoplasmic reticulum] → 5alpha-dihydrotestosterone-glucuronide [endoplasmic reticulum] + UDP [endoplasmic reticulum]. (No3), encoded by UGT1A8.
- 1.9399e-07 prot_Q9HAW8 [extracellular] + pmet_HMR_7987 [endoplasmic reticulum] → 5alpha-dihydrotestosterone-glucuronide [endoplasmic reticulum] + UDP [endoplasmic reticulum]. (No4), encoded by UGT1A10.
- cortisone [endoplasmic reticulum] + H+ [endoplasmic reticulum] + NADH [endoplasmic reticulum] + 5.4466e-07 prot_P80365 [extracellular] → cortisol [endoplasmic reticulum] + NAD+ [endoplasmic reticulum]. (No1), encoded by HSD11B2.
- cortisol [endoplasmic reticulum] + NAD+ [endoplasmic reticulum] + 1.5288e-07 prot_P80365 [extracellular] → cortisone [endoplasmic reticulum] + H+ [endoplasmic reticulum] + NADH [endoplasmic reticulum]. (reversible) (No1), encoded by HSD11B2.

Genes: STARD7, STARD13, STAR, STARD9, STARD4, STARD5, STARD10, HSD17B4, HSD17B10, HADHA, HADH, STS, COQ6, CYP21A2, CYP17A1, AKR1C2, AKR1C1, AKR1C3, AKR1C4, UGT2B10, UGT2A3, UGT2B7, UGT1A1, HSD3B1, HSD3B2, CYP11A1, CYP2D6, CYP3A5, CYP19A1, CYP1A1, CYP3A7, CYP2S1, CYP4F11, CYP4F12, HSD11B2, HSD17B2, HSD17B8, UGT1A8, UGT1A10, HSD17B7, HSD17B12, HSD17B11, SULT2A1, UGT2B28, UGT2B4